28091.9 (emmamglass/PATHGENN): Starch and sucrose metabolism
Organism: Neisseria weaveri
3 reactions and 2 genes.
The model file names no subsystems; reactions are grouped by the subsystem or pathway that their identifiers have in BiGG, VMH, KEGG or MetaCyc, so a group may be only a fragment of its pathway.
The model names genes by KEGG entries, such as deo:CAY53_10930. These are probably homologs, not this organism's own genes.

1. UDP glucuronic epimerase (rxn38824_c), EC 5.1.3.6
   UDPglucuronate <-> UDPgalacturonate  (cytosol)
   Genes: deo:CAY53_10930

2. D-Glucoside glucohydrolase (rxn06403_c), EC 3.2.1.21
   D-Glucoside + H2O <-> D-Glucose + ROH  (cytosol)
   Genes: lxy:O159_27230

3. Cellobiose Glucohydrolase (rxn33580_c), EC 3.2.1.21
   CELB + H2O <-> 2 beta-D-Glucose  (cytosol)
   Genes: lxy:O159_27230